Sphingobium_AP49_pacbio.gbk_genome_proteins_newids (pranjan77/syncom_tests): Membrane Lipid Metabolism
Organism: an organism or community that the file does not name
21 reactions and 23 genes.
The model file names no subsystems; reactions are grouped by the subsystem or pathway that their identifiers have in BiGG, VMH, KEGG or MetaCyc, so a group may be only a fragment of its pathway.

- 3-Oxodecanoyl-CoA + Coenzyme A → Acetyl-CoA + Octanoyl-CoA (n-C8:0CoA) in the cytosol. 3-ketoacyl-CoA thiolase, encoded by Sphingobium_AP49_pacbio_PROKKA_04199.
- 2 Acetyl-CoA ⇌ Acetoacetyl-CoA + Coenzyme A in the cytosol. Acetyl-CoA C-acetyltransferase (EC 2.3.1.9), encoded by Sphingobium_AP49_pacbio_PROKKA_02270 or Sphingobium_AP49_pacbio_PROKKA_02438 or Sphingobium_AP49_pacbio_PROKKA_02818 or Sphingobium_AP49_pacbio_PROKKA_03654 or Sphingobium_AP49_pacbio_PROKKA_04199 or Sphingobium_AP49_pacbio_PROKKA_04202.
- Acetoacetyl-CoA + H+ + Nicotinamide adenine dinucleotide - reduced ⇌ (S)-3-Hydroxybutanoyl-CoA + Nicotinamide adenine dinucleotide in the cytosol. 3-hydroxyacyl-CoA dehydrogenase (acetoacetyl-CoA) (EC 1.1.1.35), encoded by Sphingobium_AP49_pacbio_PROKKA_00238 or Sphingobium_AP49_pacbio_PROKKA_04200.
- (S)-3-Hydroxybutanoyl-CoA ⇌ Crotonoyl-CoA + H2O in the cytosol. 3-hydroxyacyl-CoA dehydratase (3-hydroxybutanoyl-CoA) (EC 4.2.1.150, 4.2.1.17, 4.2.1.55), encoded by Sphingobium_AP49_pacbio_PROKKA_01457 or Sphingobium_AP49_pacbio_PROKKA_02322 or Sphingobium_AP49_pacbio_PROKKA_02514 or Sphingobium_AP49_pacbio_PROKKA_02517 or Sphingobium_AP49_pacbio_PROKKA_02788 or Sphingobium_AP49_pacbio_PROKKA_02812 or Sphingobium_AP49_pacbio_PROKKA_04154.
- Acetyl-CoA + Butanoyl-CoA ⇌ 3-Oxohexanoyl-CoA + Coenzyme A in the cytosol. Acetyl-CoA C-acyltransferase (butanoyl-CoA) (r) (EC 2.3.1.16, 2.3.1.9), encoded by Sphingobium_AP49_pacbio_PROKKA_02818.
- Acetyl-CoA + Hexanoyl-CoA (n-C6:0CoA) ⇌ 3-Oxooctanoyl-CoA + Coenzyme A in the cytosol. Acetyl-CoA C-acyltransferase (hexanoyl-CoA) (r) (EC 2.3.1.9), encoded by Sphingobium_AP49_pacbio_PROKKA_02818.
- Acetyl-CoA + Decanoyl-CoA (n-C10:0CoA) ⇌ 3-Oxododecanoyl-CoA + Coenzyme A in the cytosol. Acetyl-CoA C-acyltransferase (decanoyl-CoA) (r) (EC 2.3.1.9), encoded by Sphingobium_AP49_pacbio_PROKKA_02818.
- 3-Oxododecanoyl-CoA + Coenzyme A → Acetyl-CoA + Decanoyl-CoA (n-C10:0CoA) in the cytosol. 3-ketoacyl-CoA thiolase, encoded by Sphingobium_AP49_pacbio_PROKKA_04199.
- Acetyl-CoA + Dodecanoyl-CoA (n-C12:0CoA) ⇌ 3-Oxotetradecanoyl-CoA + Coenzyme A in the cytosol. Acetyl-CoA C-acyltransferase (dodecanoyl-CoA) (r) (EC 2.3.1.16, 2.3.1.9), encoded by Sphingobium_AP49_pacbio_PROKKA_02818.
- 3-Oxotetradecanoyl-CoA + Coenzyme A → Acetyl-CoA + Dodecanoyl-CoA (n-C12:0CoA) in the cytosol. 3-ketoacyl-CoA thiolase, encoded by Sphingobium_AP49_pacbio_PROKKA_04199.
- Acetyl-CoA + Oxalate ⇌ Acetate + Oxalyl-CoA in the cytosol. Acetyl-CoA:oxalate CoA-transferase, encoded by Sphingobium_AP49_pacbio_PROKKA_04182.
- Dodecanoyl-CoA (n-C12:0CoA) + Flavin adenine dinucleotide oxidized ⇌ Trans-Dodec-2-enoyl-CoA + Flavin adenine dinucleotide reduced in the cytosol. Acyl-CoA dehydrogenase (dodecanoyl-CoA) (EC 1.3.3.6, 1.3.8.7, 1.3.8.8, 1.3.99.-, 1.3.99.3), encoded by Sphingobium_AP49_pacbio_PROKKA_00104 or Sphingobium_AP49_pacbio_PROKKA_02433 or Sphingobium_AP49_pacbio_PROKKA_02437 or Sphingobium_AP49_pacbio_PROKKA_02501 or Sphingobium_AP49_pacbio_PROKKA_03463.
- (S)-3-Hydroxydodecanoyl-CoA ⇌ Trans-Dodec-2-enoyl-CoA + H2O in the cytosol. 3-hydroxyacyl-CoA dehydratase (3-hydroxydodecanoyl-CoA) (EC 4.2.1.17, 4.2.1.74), encoded by Sphingobium_AP49_pacbio_PROKKA_01457 or Sphingobium_AP49_pacbio_PROKKA_02322 or Sphingobium_AP49_pacbio_PROKKA_02514 or Sphingobium_AP49_pacbio_PROKKA_02517 or Sphingobium_AP49_pacbio_PROKKA_02788 or Sphingobium_AP49_pacbio_PROKKA_02812 or Sphingobium_AP49_pacbio_PROKKA_04154.
- 3-Oxotetradecanoyl-CoA + H+ + Nicotinamide adenine dinucleotide - reduced ⇌ (S)-3-Hydroxytetradecanoyl-CoA + Nicotinamide adenine dinucleotide in the cytosol. 3-hydroxyacyl-CoA dehydrogenase (3-oxotetradecanoyl-CoA) (EC 1.1.1.211, 1.1.1.35), encoded by Sphingobium_AP49_pacbio_PROKKA_00238.
- (S)-3-Hydroxytetradecanoyl-CoA ⇌ H2O + Trans-Tetradec-2-enoyl-CoA in the cytosol. 3-hydroxyacyl-CoA dehydratase (3-hydroxytetradecanoyl-CoA) (EC 4.2.1.17, 4.2.1.74), encoded by Sphingobium_AP49_pacbio_PROKKA_01457 or Sphingobium_AP49_pacbio_PROKKA_02322 or Sphingobium_AP49_pacbio_PROKKA_02514 or Sphingobium_AP49_pacbio_PROKKA_02517 or Sphingobium_AP49_pacbio_PROKKA_02788 or Sphingobium_AP49_pacbio_PROKKA_02812 or Sphingobium_AP49_pacbio_PROKKA_04154.
- Flavin adenine dinucleotide oxidized + Tetradecanoyl-CoA (n-C14:0CoA) ⇌ Flavin adenine dinucleotide reduced + Trans-Tetradec-2-enoyl-CoA in the cytosol. Acyl-CoA dehydrogenase (tetradecanoyl-CoA) (EC 1.3.3.6, 1.3.8.7, 1.3.8.8, 1.3.8.9, 1.3.99.-, 1.3.99.3), encoded by Sphingobium_AP49_pacbio_PROKKA_00104 or Sphingobium_AP49_pacbio_PROKKA_02433 or Sphingobium_AP49_pacbio_PROKKA_02437 or Sphingobium_AP49_pacbio_PROKKA_02501 or Sphingobium_AP49_pacbio_PROKKA_03463.
- Decanoyl-CoA (n-C10:0CoA) + Flavin adenine dinucleotide oxidized ⇌ Trans-Dec-2-enoyl-CoA + Flavin adenine dinucleotide reduced in the cytosol. Acyl-CoA dehydrogenase (decanoyl-CoA) (EC 1.3.99.3), encoded by Sphingobium_AP49_pacbio_PROKKA_00104 or Sphingobium_AP49_pacbio_PROKKA_02433 or Sphingobium_AP49_pacbio_PROKKA_02437 or Sphingobium_AP49_pacbio_PROKKA_02501 or Sphingobium_AP49_pacbio_PROKKA_03463.
- (S)-3-Hydroxydecanoyl-CoA ⇌ Trans-Dec-2-enoyl-CoA + H2O in the cytosol. 3-hydroxyacyl-CoA dehydratase (3-hydroxydecanoyl-CoA) (EC 4.2.1.17, 4.2.1.74), encoded by Sphingobium_AP49_pacbio_PROKKA_01457 or Sphingobium_AP49_pacbio_PROKKA_02322 or Sphingobium_AP49_pacbio_PROKKA_02514 or Sphingobium_AP49_pacbio_PROKKA_02517 or Sphingobium_AP49_pacbio_PROKKA_02788 or Sphingobium_AP49_pacbio_PROKKA_02812 or Sphingobium_AP49_pacbio_PROKKA_04154.
- Butanoyl-CoA + Flavin adenine dinucleotide oxidized → Crotonoyl-CoA + Flavin adenine dinucleotide reduced in the cytosol. Acyl-CoA dehydrogenase (butanoyl-CoA) (EC 1.3.3.6, 1.3.8.1, 1.3.8.7, 1.3.99.-, 1.3.99.3), encoded by Sphingobium_AP49_pacbio_PROKKA_02433 or Sphingobium_AP49_pacbio_PROKKA_02437 or Sphingobium_AP49_pacbio_PROKKA_03463 or Sphingobium_AP49_pacbio_PROKKA_04198.
- Flavin adenine dinucleotide oxidized + Palmitoyl-CoA (n-C16:0CoA) ⇌ Flavin adenine dinucleotide reduced + Trans-Hexadec-2-enoyl-CoA in the cytosol. Acyl-CoA dehydrogenase (hexadecanoyl-CoA) (EC 1.3.3.6, 1.3.8.7, 1.3.8.8, 1.3.8.9, 1.3.99.-, 1.3.99.3), encoded by Sphingobium_AP49_pacbio_PROKKA_02433 or Sphingobium_AP49_pacbio_PROKKA_02437 or Sphingobium_AP49_pacbio_PROKKA_03463 or Sphingobium_AP49_pacbio_PROKKA_03814.
- 3-Oxodecanoyl-CoA + H+ + Nicotinamide adenine dinucleotide - reduced ⇌ (S)-3-Hydroxydecanoyl-CoA + Nicotinamide adenine dinucleotide in the cytosol. 3-hydroxyacyl-CoA dehydrogenase (3-oxodecanoyl-CoA) (EC 1.1.1.211, 1.1.1.35), encoded by Sphingobium_AP49_pacbio_PROKKA_00238.